One subsystem of Path2Models BMID000000141340, a genome-scale metabolic model of Corynebacterium glutamicum (strain R): 15 reactions and 9 genes.
The model assigns no subsystems; reactions are grouped by the KEGG pathway of their KEGG reaction, so a group may be only a fragment of its pathway. Arrows are two-way because the pipeline did not curate directions.

- H(+) + pyridoxamine 5'-phosphate(1-) + ADP <-> ATP + pyridoxaminium(1+) in the intracellular. ATP:pyridoxal 5'-phosphotransferase (EC 2.7.1.35), encoded by cgR_1014 or cgR_2968. KEGG R02493.
- H2O + pyridoxamine 5'-phosphate(1-) <-> pyridoxaminium(1+) + phosphate in the intracellular. pyridoxamine-5'-phosphate phosphohydrolase (EC 3.1.3.74), encoded by cgR_1014 or cgR_2968. KEGG R02494.
- H(+) + pyridoxine 5'-phosphate(2-) + ADP <-> ATP + pyridoxine in the intracellular. ATP:pyridoxine 5'-phosphotransferase (EC 2.7.1.-, 2.7.1.35), encoded by cgR_1014 or cgR_2968. KEGG R01909.
- H2O + pyridoxine 5'-phosphate(2-) <-> pyridoxine + phosphate in the intracellular. pyridoxine-5'-phosphate phosphohydrolase (EC 3.1.3.74), encoded by cgR_1014 or cgR_2968. KEGG R01911.
- 2 H(+) + (2S)-2-amino-3-oxo-4-(phosphonatooxy)butanoate <-> 3-ammonio-2-oxopropyl phosphate(1-) + CO(2) in the intracellular. R07406 (EC 1.1.1.262), no gene assigned. KEGG R07406.
- H(+) + 2 H2O + pyridoxine 5'-phosphate(2-) + phosphate <-> 3-ammonio-2-oxopropyl phosphate(1-) + 1-deoxy-D-xylulose 5-phosphate(2-) in the intracellular. pyridoxine 5'-phosphate synthase (EC 2.6.99.2), no gene assigned. KEGG R05838.
- dioxygen + pyridoxine 5'-phosphate(2-) <-> pyridoxal 5'-phosphate + hydrogen peroxide in the intracellular. Pyridoxine 5-phosphate:oxygen oxidoreductase (EC 1.4.3.5), no gene assigned. KEGG R00278.
- H(+) + pyridoxal 5'-phosphate + 3 H2O + L-glutamate + phosphate <-> D-ribulose 5-phosphate(2-) + L-glutamine zwitterion + D-glyceraldehyde 3-phosphate in the intracellular. Pyridoxal 5-phosphate synthase (EC 4.3.3.6), encoded by cgR_0898 or cgR_0897. KEGG R07456.
- H(+) + pyridoxal 5'-phosphate + ADP <-> ATP + pyridoxal in the intracellular. ATP:pyridoxal 5'-phosphotransferase (EC 2.7.1.35), encoded by cgR_1014 or cgR_2968. KEGG R00174.
- pyridoxal + phosphate <-> pyridoxal 5'-phosphate + H2O in the intracellular. pyridoxal-5'-phosphate phosphohydrolase (EC 3.1.3.74), encoded by cgR_1014 or cgR_2968. KEGG R00173.
- H2O + 4-(phosphonooxy)-L-threonine <-> 4-hydroxy-L-threonine + phosphate in the intracellular. O-Phospho-4-hydroxy-L-threonine phospho-lyase (adding water) (EC 4.2.3.1), encoded by cgR_2099. KEGG R05086.
- 2-oxoglutarate + 4-(phosphonooxy)-L-threonine <-> (R)-3-hydroxy-2-oxo-4-(phosphonatoooxy)butanoate + L-glutamate in the intracellular. O-Phospho-4-hydroxy-L-threonine:2-oxoglutarate aminotransferase (EC 2.6.1.52), encoded by cgR_0942 or MetaCyc_GJBE_982_MONOMER. KEGG R05085.
- H(+) + NADH(2-) + (R)-3-hydroxy-2-oxo-4-(phosphonatoooxy)butanoate <-> 4-O-phosphonato-D-erythronate(3-) + NAD(+) in the intracellular. 4-phospho-D-erythronate:NAD+ 2-oxidoreductase (EC 1.1.1.290), encoded by MetaCyc_GJBE_1414_MONOMER. KEGG R04210.
- H2O + D-erythrose 4-phosphate(2-) + NAD(+) <-> 2 H(+) + NADH(2-) + 4-O-phosphonato-D-erythronate(3-) in the intracellular. D-erythrose 4-phosphate:NAD+ oxidoreductase (EC 1.2.1.72), encoded by MetaCyc_GJBE_1710_MONOMER. KEGG R01825.
- 2 H(+) + NADH(2-) + (2S)-2-amino-3-oxo-4-(phosphonatooxy)butanoate <-> 4-(phosphonooxy)-L-threonine + NAD(+) in the intracellular. NAD-dependent threonine 4-phosphate dehydrogenase (EC 1.1.1.262), no gene assigned. KEGG R05681.

Genes: cgR_0898, cgR_0897, cgR_1014, cgR_2968, cgR_2099, cgR_0942, MetaCyc_GJBE_982_MONOMER, MetaCyc_GJBE_1414_MONOMER, MetaCyc_GJBE_1710_MONOMER

Subsystem: Vitamin B6 metabolism